Alternate Carbon source in an organism or community that the file does not name
Subsystem of universe_cyanobacteria (cdanielmachado/carveme), a genome-scale metabolic model of an organism or community that the file does not name. It holds 3 reactions.
The model file names no subsystems; reactions are grouped by the subsystem or pathway that their identifiers have in BiGG, VMH, KEGG or MetaCyc, so a group may be only a fragment of its pathway.

reaction | equation | compartment | EC | gene rule | PMID
GALAMPTSpp: D Galactosamine transport via PEPPyr  periplasm | D Galactosamine C6H13NO5 [periplasm] + Phosphoenolpyruvate [cytosol] -> D Galactosamine 6 phosphate C6H14NO8P [cytosol] + Pyruvate [cytosol] | several | - | - | -
GALAM6PISO: N Acetyl D Galactosamine 6 phosphate isomerase | D Galactosamine 6 phosphate C6H14NO8P + H2O -> Ammonium + D-Tagatose 6-phosphate | cytosol | 3.5.99, 5.3.1.- | - | -
RAFHpp: Raffinose hydrolase | H2O + Raffinose -> D-Fructose + Melibiose | periplasm | 3.2.1.26 | - | -